LPL_RA5 (Devlin-Moyer/macaw): Steroid degradation
Organism: Lactiplantibacillus plantarum WCFS1
3 reactions and 2 genes.

- Acceptor + Androstenedione <-> Reduced acceptor + Androsta-1,4-diene-3,17-dione in the system. androstenedione:acceptor Delta1-oxidoreductase (EC 1.3.99.4), encoded by lp_0952.
- NAD+ + Epiandrosterone <-> NADH + H+ + 5alpha-Androstane-3,17-dione in the system. epiandrosterone:NAD+ oxidoreductase (EC 1.1.1.51), encoded by lp_3110.
- NAD+ + Dehydroepiandrosterone <-> NADH + H+ + 5-Androstene-3,17-dione in the system. dehydroepiandrosterone:NAD+ oxidoreductase (EC 1.1.1.51), encoded by lp_3110.